iYali4_corr (SysBioChalmers/Yarrowia_Multifactor): Terpenoid backbone biosynthesis
Organism: Yarrowia lipolytica CLIB122
31 reactions and 9 genes.

- farnesyl diphosphate[lp] + isopentenyl diphosphate[lp] -> diphosphate[lp] + geranylgeranyl diphosphate[lp]. cis-prenyltransferase step 01, encoded by YALI0C18799g or YALI0D17556g.
- isopentenyl diphosphate[lp] + hexadecaprenyl diphosphate[lp] <-> diphosphate[lp] + heptadecaprenyl diphosphate[lp]. cis-prenyltransferase step 14, encoded by YALI0C18799g or YALI0D17556g.
- isopentenyl diphosphate[lp] + heptadecaprenyl diphosphate[lp] <-> diphosphate[lp] + octadecaprenyl diphosphate[lp]. cis-prenyltransferase step 15, encoded by YALI0C18799g or YALI0D17556g.
- isopentenyl diphosphate[lp] + octadecaprenyl diphosphate[lp] -> diphosphate[lp] + nonadecaprenyl diphosphate[lp]. cis-prenyltransferase step 16, encoded by YALI0C18799g or YALI0D17556g.
- isopentenyl diphosphate[lp] + nonadecaprenyl diphosphate[lp] -> diphosphate[lp] + icosaprenyl diphosphate[lp]. cis-prenyltransferase step 17, encoded by YALI0C18799g or YALI0D17556g.
- isopentenyl diphosphate[lp] + icosaprenyl diphosphate[lp] -> diphosphate[lp] + henicosaprenyl diphosphate[lp]. cis-prenyltransferase step 18, encoded by YALI0C18799g or YALI0D17556g.
- isopentenyl diphosphate[lp] + henicosaprenyl diphosphate[lp] -> diphosphate[lp] + docosaprenyl diphosphate[lp]. cis-prenyltransferase step 19, encoded by YALI0C18799g or YALI0D17556g.
- isopentenyl diphosphate[lp] + geranylgeranyl diphosphate[lp] -> diphosphate[lp] + pentaprenyl diphosphate[lp]. cis-prenyltransferase step 02, encoded by YALI0C18799g or YALI0D17556g.
- isopentenyl diphosphate[lp] + pentaprenyl diphosphate[lp] -> diphosphate[lp] + hexaprenyl diphosphate[lp]. cis-prenyltransferase step 03, encoded by YALI0C18799g or YALI0D17556g.
- isopentenyl diphosphate[lp] + hexaprenyl diphosphate[lp] -> diphosphate[lp] + heptaprenyl diphosphate[lp]. cis-prenyltransferase step 04, encoded by YALI0C18799g or YALI0D17556g.
- isopentenyl diphosphate[lp] + heptaprenyl diphosphate[lp] -> diphosphate[lp] + octaprenyl diphosphate[lp]. cis-prenyltransferase step 05, encoded by YALI0C18799g or YALI0D17556g.
- isopentenyl diphosphate[lp] + octaprenyl diphosphate[lp] -> diphosphate[lp] + nonaprenyl diphosphate[lp]. cis-prenyltransferase step 06, encoded by YALI0C18799g or YALI0D17556g.
- isopentenyl diphosphate[lp] + nonaprenyl diphosphate[lp] -> diphosphate[lp] + decaprenyl diphosphate[lp]. cis-prenyltransferase step 07, encoded by YALI0C18799g or YALI0D17556g.
- isopentenyl diphosphate[lp] + decaprenyl diphosphate[lp] -> diphosphate[lp] + undecaprenyl diphosphate[lp]. cis-prenyltransferase step 08, encoded by YALI0C18799g or YALI0D17556g.
- isopentenyl diphosphate[lp] + undecaprenyl diphosphate[lp] -> diphosphate[lp] + dodecaprenyl diphosphate[lp]. cis-prenyltransferase step 09, encoded by YALI0C18799g or YALI0D17556g.
- isopentenyl diphosphate[lp] + dodecaprenyl diphosphate[lp] -> diphosphate[lp] + tridecaprenyl diphosphate[lp]. cis-prenyltransferase step 10, encoded by YALI0C18799g or YALI0D17556g.
- isopentenyl diphosphate[lp] + tridecaprenyl diphosphate[lp] -> diphosphate[lp] + tetradecaprenyl diphosphate[lp]. cis-prenyltransferase step 11, encoded by YALI0C18799g or YALI0D17556g.
- isopentenyl diphosphate[lp] + tetradecaprenyl diphosphate[lp] -> diphosphate[lp] + pentadecaprenyl diphosphate[lp]. cis-prenyltransferase step 12, encoded by YALI0C18799g or YALI0D17556g.
- isopentenyl diphosphate[lp] + pentadecaprenyl diphosphate[lp] -> diphosphate[lp] + hexadecaprenyl diphosphate[lp]. cis-prenyltransferase step 13, encoded by YALI0C18799g or YALI0D17556g.
- isopentenyl diphosphate[cy] + prenyl diphosphate[cy] -> diphosphate[cy] + geranyl diphosphate[cy]. dimethylallyltranstransferase, encoded by YALI0E05753g.
- isopentenyl diphosphate[cy] + geranyl diphosphate[cy] -> diphosphate[cy] + farnesyl diphosphate[cy]. geranyltranstransferase, encoded by YALI0E05753g.
- isopentenyl diphosphate[cy] + farnesyl diphosphate[cy] -> diphosphate[cy] + geranylgeranyl diphosphate[cy]. farnesyltranstransferase, encoded by YALI0D17050g.
- isopentenyl diphosphate[cy] + geranylgeranyl diphosphate[cy] -> diphosphate[cy] + pentaprenyl diphosphate[cy]. geranylgeranyltranstransferase, no gene assigned.
- 2 H+_p+1[cy] + 2 NADPH[cy] + 3-hydroxy-3-methylglutaryl-CoA[cy] -> 2 NADP(+)[cy] + coenzyme A[cy] + (R)-mevalonate[cy]. hydroxymethylglutaryl CoA reductase, encoded by YALI0E04807g.
- ATP[cy] + (R)-mevalonate[cy] -> H+_p+1[cy] + ADP[cy] + (R)-5-phosphomevalonic acid[cy]. mevalonate kinase (atp), encoded by YALI0B16038g.
- ATP[cy] + (R)-5-phosphomevalonic acid[cy] -> ADP[cy] + (R)-5-diphosphomevalonic acid[cy]. phosphomevalonate kinase, encoded by YALI0E06193g.
- ATP[cy] + (R)-5-diphosphomevalonic acid[cy] -> phosphate[cy] + carbon dioxide[cy] + ADP[cy] + isopentenyl diphosphate[cy]. mevalonate pyrophoshate decarboxylase, encoded by YALI0F05632g.
- isopentenyl diphosphate[cy] <-> prenyl diphosphate[cy]. isopentenyl-diphosphate D-isomerase, encoded by YALI0F04015g.
- CTP[cy] + (R)-mevalonate[cy] -> H+_p+1[cy] + CDP[cy] + (R)-5-phosphomevalonic acid[cy]. mevalonate kinase (ctp), encoded by YALI0B16038g.
- GTP[cy] + (R)-mevalonate[cy] -> H+_p+1[cy] + GDP[cy] + (R)-5-phosphomevalonic acid[cy]. mevalonate kinase (gtp), encoded by YALI0B16038g.
- UTP[cy] + (R)-mevalonate[cy] -> H+_p+1[cy] + UDP[cy] + (R)-5-phosphomevalonic acid[cy]. mevalonate kinase (UTP), encoded by YALI0B16038g.